P1_F12 (Mvgnu/glyclact): Thiamine metabolism
Organism: an organism or community that the file does not name
4 reactions and 3 genes.
The model file names no subsystems; reactions are grouped by the subsystem or pathway that their identifiers have in BiGG, VMH, KEGG or MetaCyc, so a group may be only a fragment of its pathway.

1. Thiamin phosphatase (THMP), EC 3.1.3.2
   H2O + Thiamin monophosphate -> Phosphate + Thiamin  (cytosol)

2. Thiamine diphosphokinase (TMDPK), EC 2.7.6.2
   ATP + Thiamin -> AMP + H+ + Thiamine diphosphate  (cytosol)
   Genes: BPNFEDHH_01012

3. Thiaminase (TMN), EC 3.5.99.2
   H2O + Thiamin -> 4-Amino-5-hydroxymethyl-2-methylpyrimidine + 4-Methyl-5-(2-hydroxyethyl)-thiazole + H+  (cytosol)
   Genes: BPNFEDHH_00597

4. Thiazole synthesis from xylulose (THZSN_1)
   L-Cysteine + 1-deoxy-D-xylulose + Oxidized ferredoxin + L-Tyrosine -> 4-Hydroxy-benzyl alcohol + 4-Methyl-5-(2-hydroxyethyl)-thiazole + CO2 + Reduced ferredoxin + H2O + 2 H+ + Ammonium + Pyruvate  (cytosol)
   Genes: BPNFEDHH_00627

Genes: BPNFEDHH_00627, BPNFEDHH_01012, BPNFEDHH_00597